UTP and CTP dephosphorylation I in an organism or community that the file does not name
Subsystem of C_beijerinckii_791 (DriesClose/Validation-PaRMMoSaHN), a genome-scale metabolic model of an organism or community that the file does not name. It holds 38 reactions and 33 genes.

1. ATP phosphohydrolase (protein-secreting) (rxn00062_c0), EC 7.1.2.2, 3.6.3.14
   H2O + ATP → Phosphate + H+ + ADP  (cytosol)
   Genes: (HFBJIN_02365 and (HFBJIN_02375 or HFBJIN_21945)) or HFBJIN_01595 or HFBJIN_05020 or HFBJIN_05650 or HFBJIN_06370 or HFBJIN_10230 or HFBJIN_10890 or HFBJIN_10895 or HFBJIN_10975 or HFBJIN_11155 or HFBJIN_11160 or HFBJIN_12465 or HFBJIN_14145 or HFBJIN_14435 or HFBJIN_14440 or HFBJIN_14860 or HFBJIN_16000 or HFBJIN_16020 or HFBJIN_16065 or HFBJIN_16070 or HFBJIN_17135 or HFBJIN_17140 or HFBJIN_17180 or HFBJIN_17185 or HFBJIN_21220 or HFBJIN_22370 or HFBJIN_24205 or HFBJIN_24360 or HFBJIN_25290

2. UDP phosphohydrolase (rxn00116_c0), EC 3.6.1.6
   H2O + UDP → Phosphate + 2 H+ + UMP  (cytosol)

3. Uridine 5'-monophosphate phosphohydrolase (rxn00708_c0), EC 3.1.3.5
   H2O + UMP → Phosphate + Uridine  (cytosol)
   Genes: HFBJIN_05475

4. UTP phosphohydrolase (rxn00120_c0), EC 3.6.1.15
   H2O + UTP → Phosphate + H+ + UDP  (cytosol)

5. Adenosine 5'-monophosphate phosphohydrolase (rxn00132_c0), EC 3.1.3.5
   H2O + AMP → Phosphate + Adenosine  (cytosol)
   Genes: HFBJIN_05475

6. GDP phosphohydrolase (rxn00236_c0), EC 3.6.1.6
   H2O + GDP → Phosphate + 2 H+ + GMP  (cytosol)

7. Guanosine 5'-monophosphate phosphohydrolase (rxn00913_c0), EC 3.1.3.5
   H2O + GMP → Phosphate + Guanosine  (cytosol)
   Genes: HFBJIN_05475

8. GTP phosphohydrolase (vesicle-releasing) (rxn00241_c0), EC 3.6.1.15
   H2O + GTP → Phosphate + H+ + GDP  (cytosol)

9. Cytidine-5'-monophosphate phosphohydrolase (rxn00363_c0), EC 3.1.3.5
   H2O + CMP → Phosphate + Cytidine  (cytosol)
   Genes: HFBJIN_05475

10. UTP:ammonia ligase(ADP-forming) (rxn00410_c0), EC 6.3.4.2
   NH3 + ATP + UTP → Phosphate + 2 H+ + ADP + CTP  (cytosol)
   Genes: HFBJIN_02270

11. CTP phosphohydrolase (rxn00408_c0), EC 3.6.1.15
   H2O + CTP → Phosphate + H+ + CDP  (cytosol)

12. CDP phosphohydrolase (rxn00366_c0), EC 3.6.1.6
   H2O + CDP → Phosphate + 2 H+ + CMP  (cytosol)

13. UTP:L-glutamine amido-ligase (ADP-forming) (rxn00412_c0), EC 6.3.4.2
   H2O + ATP + L-Glutamine + UTP → Phosphate + 2 H+ + ADP + L-Glutamate + CTP  (cytosol)
   Genes: HFBJIN_02270

14. Thiamin diphosphate phosphohydrolase (rxn00436_c0), EC 3.6.1.15
   H2O + TPP → Phosphate + 2 H+ + Thiamine phosphate  (cytosol)

15. ITP phosphohydrolase (rxn00513_c0), EC 3.6.1.15
   H2O + ITP → Phosphate + H+ + IDP  (cytosol)

16. IDP phosphohydrolase (rxn00706_c0), EC 3.6.1.6
   H2O + IDP → Phosphate + 2 H+ + IMP  (cytosol)

17. Inosine 5'-monophosphate phosphohydrolase (rxn00831_c0), EC 3.1.3.5
   H2O + IMP → Phosphate + Inosine  (cytosol)
   Genes: HFBJIN_05475

18. 2'-Deoxyadenosine 5'-monophosphate phosphohydrolase (rxn01507_c0), EC 3.1.3.5
   H2O + dAMP → Phosphate + Deoxyadenosine  (cytosol)
   Genes: HFBJIN_05475

19. 2'-Deoxyuridine 5'-monophosphate phosphohydrolase (rxn01521_c0), EC 3.1.3.5
   H2O + dUMP → Phosphate + Deoxyuridine  (cytosol)
   Genes: HFBJIN_05475

20. NTP phosphohydrolase (rxn01666_c0), EC 3.6.1.15
   H2O + NTP → Phosphate + H+ + NDP  (cytosol)

21. Nicotinamide ribonucleotide phosphohydrolase (rxn01670_c0), EC 3.1.3.5
   H2O + Nicotinamide ribonucleotide → Phosphate + N-Ribosylnicotinamide  (cytosol)
   Genes: HFBJIN_05475

22. dUTP nucleotidohydrolase (rxn01677_c0), EC 3.6.1.15
   H2O + dUTP → Phosphate + H+ + dUDP  (cytosol)

23. Xanthosine 5'-phosphate phosphohydrolase (rxn01961_c0), EC 3.1.3.5
   H2O + XMP → Phosphate + Xanthosine  (cytosol)
   Genes: HFBJIN_05475

24. Nicotinate D-ribonucleotide phosphohydrolase (rxn02400_c0), EC 3.1.3.5
   H2O + Nicotinate ribonucleotide → Phosphate + Nicotinate D-ribonucleoside  (cytosol)
   Genes: HFBJIN_05475

25. 5'-ribonucleotide phosphohydrolase (rxn05050_c0), EC 3.1.3.5
   H2O + 5'-Ribonucleotide → Phosphate + H+ + Ribonucleoside  (cytosol)
   Genes: HFBJIN_05475

26. 5'-nucleotidase (dIMP) (rxn09010_c0), EC 3.1.3.5
   H2O + dIMP → Phosphate + Deoxyinosine  (cytosol)
   Genes: HFBJIN_05475

27. nucleoside-triphosphatase (dITP) (rxn09011_c0), EC 3.6.1.15
   H2O + dITP → Phosphate + H+ + dIDP  (cytosol)

28. nucleoside-triphosphatase (XTP) (rxn09012_c0), EC 3.6.1.15
   H2O + XTP → Phosphate + H+ + XDP  (cytosol)

29. nucleoside triphosphate phosphohydrolase (rxn09516_c0), EC 3.6.1.15
   H2O + dGTP → Phosphate + H+ + dGDP  (cytosol)

30. NDPase (rxn09517_c0), EC 3.6.1.6
   H2O + dGDP → Phosphate + 2 H+ + dGMP  (cytosol)

31. 2'-Deoxyguanosine 5'-monophosphate phosphohydrolase (rxn01445_c0), EC 3.1.3.5
   H2O + dGMP → Phosphate + Deoxyguanosine  (cytosol)
   Genes: HFBJIN_05475

32. nucleoside triphosphate phosphohydrolase (rxn10583_c0), EC 3.6.1.15
   H2O + dATP → Phosphate + H+ + dADP  (cytosol)

33. nucleoside triphosphate phosphohydrolase (rxn10584_c0), EC 3.6.1.15
   H2O + dCTP → Phosphate + H+ + dCDP  (cytosol)

34. dCDP nucleotidohydrolase (rxn01221_c0), EC 3.6.1.6
   H2O + dCDP → Phosphate + 2 H+ + dCMP  (cytosol)

35. 2'-Deoxycytidine 5'-monophosphate phosphohydrolase (rxn01218_c0), EC 3.1.3.5
   H2O + dCMP → Phosphate + Deoxycytidine  (cytosol)
   Genes: HFBJIN_05475

36. NUCLEOSIDE-TRIPHOSPHATASE-RXN (rxn38189_c0), EC 3.6.1.15
   H2O + TTP → Phosphate + H+ + dTDP  (cytosol)

37. dTDP phosphohydrolase (rxn01511_c0), EC 3.6.1.6
   H2O + dTDP → Phosphate + 2 H+ + dTMP  (cytosol)

38. Thymidylate 5'-phosphohydrolase (rxn01145_c0), EC 3.1.3.5
   H2O + dTMP → Phosphate + Thymidine  (cytosol)
   Genes: HFBJIN_05475

Genes: HFBJIN_02365, HFBJIN_02375, HFBJIN_21945, HFBJIN_01595, HFBJIN_05020, HFBJIN_05650, HFBJIN_06370, HFBJIN_10230, HFBJIN_10890, HFBJIN_10895, HFBJIN_10975, HFBJIN_11155, HFBJIN_11160, HFBJIN_12465, HFBJIN_14145, HFBJIN_14435, HFBJIN_14440, HFBJIN_14860, HFBJIN_16000, HFBJIN_16020, HFBJIN_16065, HFBJIN_16070, HFBJIN_17135, HFBJIN_17140, HFBJIN_17180, HFBJIN_17185, HFBJIN_21220, HFBJIN_22370, HFBJIN_24205, HFBJIN_24360, HFBJIN_25290, HFBJIN_05475, HFBJIN_02270